One subsystem of Path2Models BMID000000140420, a genome-scale metabolic model of Hirschia baltica (strain ATCC 49814 / DSM 5838 / IFAM 1418): 11 reactions and 14 genes.
The model assigns no subsystems; reactions are grouped by the KEGG pathway of their KEGG reaction, so a group may be only a fragment of its pathway. Arrows are two-way because the pipeline did not curate directions.

1. glycine oxidase, EC 1.4.3.19
   2-iminoacetate <-> glycine  (intracellular)
   Genes: Hbal_2130

2. L-cysteine:[ThiI] sulfurtransferase, EC 2.8.1.7
   L-cysteine zwitterion + [Enzyme]-cysteine <-> L-alanine zwitterion + [Enzyme]-S-sulfanylcysteine  (intracellular)
   Genes: Hbal_1442 or Hbal_1446

3. ATP:4-amino-2-methyl-5-phosphomethylpyrimidine phosphotransferase, EC 2.7.4.7
   2-Methyl-4-amino-5-hydroxymethylpyrimidine diphosphate + ADP <-> ATP + 4-amino-2-methyl-5-phosphonatomethylpyrimidine(2-)  (intracellular)
   Genes: Hbal_2405 or MetaCyc_GHMV_2449_MONOMER

4. ATP:4-amino-5-hydroxymethyl-2-methylpyrimidine 5-phosphotransferase, EC 2.7.1.49
   H(+) + ADP + 4-amino-2-methyl-5-phosphonatomethylpyrimidine(2-) <-> ATP + 4-amino-5-hydroxymethyl-2-methylpyrimidine  (intracellular)
   Genes: Hbal_2405 or MetaCyc_GHMV_2449_MONOMER

5. R03472
   4-amino-5-hydroxymethyl-2-methylpyrimidine <-> 5-amino-1-(5-phosphonato-D-ribosyl)imidazol-3-ium  (intracellular)
   Genes: Hbal_2270

6. 2-methyl-4-amino-5-hydroxymethylpyrimidine-diphosphate:4-methyl-5-(2-phosphoethyl)-thiazole 2-methyl-4-aminopyridine-5-methenyltransferase, EC 2.5.1.3
   H(+) + 2-Methyl-4-amino-5-hydroxymethylpyrimidine diphosphate + 4-methyl-5-(2-phosphonatooxyethyl)thiazole(2-) <-> diphosphate(3-) + thiamine(1+) monophosphate(2-)  (intracellular)
   Genes: Hbal_0011 or Hbal_2977 or MetaCyc_GHMV_11_MONOMER or MetaCyc_GHMV_3024_MONOMER

7. ATP:thiamin-phosphate phosphotransferase, EC 2.7.4.16
   ATP + thiamine(1+) monophosphate(2-) <-> ADP + Thiamine diphosphate  (intracellular)
   Genes: Hbal_1380 or MetaCyc_GHMV_1397_MONOMER

8. Thiamin diphosphate phosphohydrolase, EC 3.6.1.15
   H2O + Thiamine diphosphate <-> H(+) + thiamine(1+) monophosphate(2-) + phosphate  (intracellular)
   Genes: Hbal_1380

9. 1-Deoxy-D-xylulose-5-phosphate pyruvate-lyase (carboxylating), EC 2.2.1.7
   H(+) + pyruvate + D-glyceraldehyde 3-phosphate <-> CO(2) + 1-deoxy-D-xylulose 5-phosphate(2-)  (intracellular)
   Genes: Hbal_1188 or MetaCyc_GHMV_1201_MONOMER

10. ATP:4-methyl-5-(2-hydroxyethyl)-thiazole 2-phosphotransferase, EC 2.7.1.50
   H(+) + ADP + 4-methyl-5-(2-phosphonatooxyethyl)thiazole(2-) <-> ATP + 5-(2-hydroxyethyl)-4-methylthiazole  (intracellular)
   Genes: MetaCyc_GHMV_3024_MONOMER

11. 2-(2-carboxy-4-methylthiazol-5-yl)ethyl phosphate isomerase, EC 5.3.99.10
   2-(2-carboxy-4-methylthiazol-5-yl)ethyl phosphate <-> (R,Z)- 2-(2-carboxy-4-methylthiazol-5(2H)-ylidene)ethyl phosphate  (intracellular)

Genes: Hbal_1380, MetaCyc_GHMV_1397_MONOMER, Hbal_2130, Hbal_1442, Hbal_1446, Hbal_2270, Hbal_2405, MetaCyc_GHMV_2449_MONOMER, Hbal_0011, Hbal_2977, MetaCyc_GHMV_11_MONOMER, MetaCyc_GHMV_3024_MONOMER, Hbal_1188, MetaCyc_GHMV_1201_MONOMER

Subsystem: Thiamine metabolism